TBepimetabat3207Balanced (celawson87/reverseEcology): Proteorhodopsin|Polyprenyl Diphosphate Biosynthesis
Organism: an organism or community that the file does not name
4 reactions and 1 gene.

1. rxn12008, EC 2.5.1.-
   Farnesylfarnesylgeraniol + PPi → Isopentenyldiphosphate + all-trans-Heptaprenyl diphosphate  (cytoplasm)
   Genes: kb|g.236056.CDS.580

2. PPTT, EC 2.5.1.33
   Isopentenyldiphosphate + pendp → PPi + all-trans-Hexaprenyl diphosphate  (cytoplasm)
   Genes: kb|g.236056.CDS.580

3. trans-hexaprenyltranstransferase, EC 2.5.1.30
   Isopentenyldiphosphate + all-trans-Hexaprenyl diphosphate → all-trans-Heptaprenyl diphosphate + PPi  (cytoplasm)
   Genes: kb|g.236056.CDS.580

4. GGTT, EC 2.5.1.81
   Isopentenyldiphosphate + Geranylgeranyl diphosphate → PPi + pendp  (cytoplasm)
   Genes: kb|g.236056.CDS.580